One subsystem of Path2Models BMID000000141836, a genome-scale metabolic model of Bacillus subtilis (strain 168): 27 reactions and 33 genes.
The model assigns no subsystems; reactions are grouped by the KEGG pathway of their KEGG reaction, so a group may be only a fragment of its pathway. Arrows are two-way because the pipeline did not curate directions.

1. ATP:L-aspartate 4-phosphotransferase, EC 2.7.2.4
   ATP + L-aspartate(1-) <-> 4-phosphonato-L-aspartic acid(2-) + ADP  (intracellular)
   Genes: thrD or dapG or lysCA
   KEGG R00480

2. L-Aspartate-4-semialdehyde:NADP+ oxidoreductase (phosphorylating), EC 1.2.1.11
   H(+) + 4-phosphonato-L-aspartic acid(2-) + NADPH <-> L-aspartate 4-semialdehyde + NADP(+) + phosphate  (intracellular)
   Genes: asd
   KEGG R02291

3. L-Homoserine:NAD+ oxidoreductase, EC 1.1.1.3
   H(+) + NADH(2-) + L-aspartate 4-semialdehyde <-> L-homoserine zwitterion + NAD(+)  (intracellular)
   Genes: hom
   KEGG R01773

4. ATP:L-homoserine O-phosphotransferase, EC 2.7.1.39
   H(+) + O-phosphonato-L-homoserine(2-) + ADP <-> ATP + L-homoserine zwitterion  (intracellular)
   Genes: thrB
   KEGG R01771

5. L-homoserine:NADP+ oxidoreductase, EC 1.1.1.3
   H(+) + L-aspartate 4-semialdehyde + NADPH <-> L-homoserine zwitterion + NADP(+)  (intracellular)
   Genes: hom
   KEGG R01775

6. p-Cumic alcohol:NADP+ oxidoreductase, EC 1.2.1.8
   H2O + betaine aldehyde + NADP(+) <-> 2 H(+) + betaine + NADPH  (intracellular)
   Genes: gbsA
   KEGG R02566

7. p-cumic alcohol:NAD+ oxidoreductase, EC 1.2.1.3, 1.2.1.8
   H2O + betaine aldehyde + NAD(+) <-> 2 H(+) + NADH(2-) + betaine  (intracellular)
   Genes: gbsA
   KEGG R02565

8. Trimethylaminoacetate:L-homosysteine S-methyltransferase, EC 2.1.1.5
   homocysteine zwitterion + betaine <-> N,N-dimethylglycine zwitterion + L-methionine zwitterion  (intracellular)
   Genes: ybgG or samT or metE
   KEGG R02821

9. 3-Phospho-D-glycerate:NAD+ 2-oxidoreductase, EC 1.1.1.95
   H(+) + NADH(2-) + 3-phospho-hydroxypyruvate <-> 3-phospho-D-glycerate + NAD(+)  (intracellular)
   Genes: yoaD or serA
   KEGG R01513

10. 2-Phospho-D-glycerate 2,3-phosphomutase, EC 5.4.2.1, 5.4.2.4
   3-phospho-D-glycerate <-> 2-phospho-D-glycerate  (intracellular)
   Genes: pgm
   KEGG R01518

11. ATP:(R)-glycerate 3-phosphotransferase, EC 2.7.1.31
   H(+) + 3-phospho-D-glycerate + ADP <-> D-glycerate + ATP  (intracellular)
   Genes: glxK
   KEGG R01514

12. L-threonine:NAD+ oxidoreductase, EC 1.1.1.103
   2 H(+) + NADH(2-) + L-2-amino-3-oxobutanoate <-> L-threonine zwitterion + NAD(+)  (intracellular)
   Genes: tdh
   KEGG R01465

13. dihydrolipoylprotein:NAD+ oxidoreductase, EC 1.8.1.4
   H(+) + NADH(2-) + lipoylprotein <-> dihydrolipoylprotein + NAD(+)  (intracellular)
   Genes: acoL or pdhD or lpdV
   KEGG R03815

14. S-aminomethyldihydrolipoylprotein:(6S)-tetrahydrofolate aminomethyltransferase (ammonia-forming), EC 2.1.2.10
   NH4(+) + dihydrolipoylprotein + (6R)-5,10-methylenetetrahydrofolate <-> (6S)-5,6,7,8-tetrahydrofolate + S(8)-aminomethyldihydrolipoylprotein  (intracellular)
   Genes: gcvT or glyA
   KEGG R04125

15. glycine:lipoylprotein oxidoreductase (decarboxylating and acceptor-aminomethylating), EC 1.4.4.2
   CO(2) + S(8)-aminomethyldihydrolipoylprotein <-> glycine + lipoylprotein  (intracellular)
   Genes: gcvPB or gcvPA
   KEGG R03425

16. 5,10-Methylenetetrahydrofolate:glycine hydroxymethyltransferase, EC 2.1.2.1
   (6R)-5,10-methylenetetrahydrofolate + H2O + glycine <-> L-serine + (6S)-5,6,7,8-tetrahydrofolate  (intracellular)
   Genes: glyA or gcvT
   KEGG R00945

17. L-serine ammonia-lyase, EC 4.2.1.13, 4.3.1.15, 4.3.1.17, 4.3.1.19
   NH4(+) + pyruvate <-> L-serine  (intracellular)
   Genes: sdaAB or sdaAA or ilvA
   KEGG R00220

18. CDP-diacylglycerol:L-serine 3-phosphatidyltransferase, EC 2.7.8.8
   H(+) + CMP + 3-sn-phosphatidyl-L-serine <-> a CDP-diacylglycerol + L-serine  (intracellular)
   Genes: pssA
   KEGG R01800

19. L-serine hydro-lyase [adding 1-C-(indol-3-yl)glycerol 3-phosphate; L-tryptophan and glyceraldehyde-3-phosphate-forming], EC 4.2.1.20
   H2O + D-glyceraldehyde 3-phosphate + L-tryptophan zwitterion <-> L-serine + (1S,2R)-1-C-(indol-3-yl)glycerol 3-phosphate(2-)  (intracellular)
   Genes: trpA or trpB
   KEGG R02722

20. L-Serine:glyoxylate aminotransferase, EC 2.6.1.45
   L-serine + glyoxylate <-> glycine + 3-hydroxypyruvate  (intracellular)
   Genes: glyA
   KEGG R00588

21. Acetyl-CoA:glycine C-acetyltransferase, EC 2.3.1.29, 2.3.1.37
   H(+) + CoA + L-2-amino-3-oxobutanoate <-> acetyl-CoA(4-) + glycine  (intracellular)
   Genes: kbl
   KEGG R00371

22. R08557, EC 1.1.1.-, 1.1.1.1, 1.1.99.1
   H(+) + NADH(2-) + betaine aldehyde <-> NAD(+) + choline  (intracellular)
   Genes: gbsB
   KEGG R08557

23. R08558, EC 1.1.1.-, 1.1.1.1
   H(+) + betaine aldehyde + NADPH <-> NADP(+) + choline  (intracellular)
   Genes: gbsB
   KEGG R08558

24. L-threonine ammonia-lyase (2-oxobutanoate-forming), EC 4.3.1.19
   NH4(+) + 2-oxobutanoate <-> L-threonine zwitterion  (intracellular)
   Genes: ilvA
   KEGG R00996

25. O-phospho-L-homoserine phosphate-lyase (adding water;L-threonine-forming), EC 4.2.3.1, 4.2.99.2
   O-phosphonato-L-homoserine(2-) + H2O <-> L-threonine zwitterion + phosphate  (intracellular)
   Genes: thrC
   KEGG R01466

26. 3-Phosphoserine:2-oxoglutarate aminotransferase, EC 2.6.1.52
   2-oxoglutarate + O-phospho-L-serine <-> 3-phospho-hydroxypyruvate + L-glutamate  (intracellular)
   Genes: serC
   KEGG R04173

27. D-serine ammonia-lyase, EC 4.3.1.18
   NH4(+) + pyruvate <-> D-serine zwitterion  (intracellular)
   Genes: dsdA
   KEGG R00221

Genes: pgm, gbsA, glxK, yoaD, serA, thrD, dapG, lysCA, serC, glyA, gcvT, ilvA, thrC, tdh, kbl, asd, sdaAB, sdaAA, thrB, gcvPB, gcvPA, hom, dsdA, acoL, pdhD, lpdV, gbsB, pssA, trpA, trpB, ybgG, samT, metE

Subsystem: Glycine, serine and threonine metabolism